Cardiolipin Biosynthesis CL(i-12:0/17:0/i-21:0/a-25:0) (SMP0665328)

Organism: Rattus norvegicus
Category: Metabolite Pathway / Metabolic
Propagated by homology from SMP0224817

Summary:
Cardiolipin (CL) is an important component of the inner mitochondrial membrane where it constitutes about 20% of the total lipid composition. It is essential for the optimal function of numerous enzymes that are involved in mitochondrial energy metabolism (Wikipedia). Cardiolipin biosynthesis occurs mainly in the mitochondria, but there also exists an alternative synthesis route for CDP-diacylglycerol that takes place in the endoplasmic reticulum. This second route may supplement this pathway. All membrane-localized enzymes are coloured dark green in the image. First, dihydroxyacetone phosphate (or glycerone phosphate) from glycolysis is used by the cytosolic enzyme glycerol-3-phosphate dehydrogenase [NAD(+)] to synthesize sn-glycerol 3-phosphate. Second, the mitochondrial outer membrane enzyme glycerol-3-phosphate acyltransferase esterifies an acyl-group to the sn-1 position of sn-glycerol 3-phosphate to form 1-acyl-sn-glycerol 3-phosphate (lysophosphatidic acid or LPA). Third, the enzyme 1-acyl-sn-glycerol-3-phosphate acyltransferase converts LPA into phosphatidic acid (PA or 1,2-diacyl-sn-glycerol 3-phosphate) by esterifying an acyl-group to the sn-2 position of the glycerol backbone. PA is then transferred to the inner mitochondrial membrane to continue cardiolipin synthesis. Fourth, magnesium-dependent phosphatidate cytidylyltransferase catalyzes the conversion of PA into CDP-diacylglycerol. Fifth, CDP-diacylglycerol--glycerol-3-phosphate 3-phosphatidyltransferase synthesizes phosphatidylglycerophosphate (PGP). Sixth, phosphatidylglycerophosphatase and protein-tyrosine phosphatase dephosphorylates PGP to form phosphatidylglycerol (PG). Last, cardiolipin synthase catalyzes the synthesis of cardiolipin by transferring a phosphatidyl group from a second CDP-diacylglycerol to PG. It requires a divalent metal cation cofactor.

References:
PMID 15057822, PMID 22673903, PMID 15489334, PMID 15632090